One subsystem of GCA_036503815.1 (dienerlab/2026_strain_course), a genome-scale metabolic model of an organism or community that the file does not name: 53 reactions and 22 genes.

1. ATP phosphohydrolase (protein-secreting), EC 7.6.2.2
   H2O + ATP => Phosphate + H+ + ADP  (cytosol)
   Genes: AP027764_1_4522 or AP027764_1_2457 or AP027764_1_2524 or AP027764_1_2703 or AP027764_1_2971 or AP027764_1_313 or AP027764_1_3453 or AP027764_1_4230

2. NAD+ phosphohydrolase, EC 3.6.1.22
   H2O + NAD => 2 H+ + AMP + Nicotinamide ribonucleotide  (cytosol)
   Genes: AP027764_1_1542 or AP027764_1_4265 or AP027764_1_520 or AP027764_1_83

3. ATP:2'-deoxy-5-hydroxymethylcytidine-5'-diphosphate phosphotransferase, EC 2.7.4.6
   ATP + 2'-Deoxy-5-hydroxymethylcytidine-5'-diphosphate <=> ADP + 2'-Deoxy-5-hydroxymethylcytidine-5'-triphosphate  (cytosol)
   Genes: AP027764_1_1292 or AP027764_1_3336

4. ATP:5-hydroxymethyldeoxycytidylate phosphotransferase, EC 2.7.4.13, 2.7.4.12
   ADP + 2'-Deoxy-5-hydroxymethylcytidine-5'-diphosphate <=> H+ + ATP + 5-Hydroxymethyldeoxycytidylate  (cytosol)
   Genes: AP027764_1_2729 or AP027764_1_75

5. ATP:UDP phosphotransferase, EC 2.7.4.6
   ATP + UDP <=> ADP + UTP  (cytosol)
   Genes: AP027764_1_1292 or AP027764_1_3336

6. UTP phosphohydrolase, EC 3.6.1.15
   H2O + UTP => Phosphate + H+ + UDP  (cytosol)

7. Uridine triphosphate pyrophosphohydrolase, EC 3.6.1.23, 3.6.1.9
   H2O + UTP => PPi + 2 H+ + UMP  (cytosol)
   Genes: AP027764_1_1542 or AP027764_1_520 or AP027764_1_83

8. FAD nucleotidohydrolase, EC 3.6.1.23, 3.6.1.9
   H2O + FAD => 2 H+ + AMP + FMN  (cytosol)
   Genes: AP027764_1_1542 or AP027764_1_520 or AP027764_1_83

9. TMDSf, EC 2.1.1.45
   5-10-Methylenetetrahydrofolate + dUMP + FMNH2 <=> H+ + FMN + Tetrahydrofolate + dTMP  (cytosol)
   Genes: AP027764_1_958

10. ATP:dTMP phosphotransferase, EC 2.7.4.13, 2.7.4.12
   H+ + ATP + dTMP <=> ADP + dTDP  (cytosol)
   Genes: AP027764_1_2729 or AP027764_1_75

11. ATP:dTDP phosphotransferase, EC 2.7.4.6
   ATP + dTDP <=> ADP + TTP  (cytosol)
   Genes: AP027764_1_1292 or AP027764_1_3336

12. NUCLEOSIDE-TRIPHOSPHATASE-RXN, EC 3.6.1.15
   H2O + TTP => Phosphate + H+ + dTDP  (cytosol)

13. UDP-glucose glucophosphohydrolase, EC 3.6.1.23, 3.6.1.9
   H2O + UDP-glucose => 2 H+ + UMP + Glucose-1-phosphate  (cytosol)
   Genes: AP027764_1_1542 or AP027764_1_520 or AP027764_1_83

14. ATP:GDP phosphotransferase, EC 2.7.4.6
   ATP + GDP <=> ADP + GTP  (cytosol)
   Genes: AP027764_1_1292 or AP027764_1_3336

15. GTP phosphohydrolase (vesicle-releasing), EC 3.6.1.15
   H2O + GTP => Phosphate + H+ + GDP  (cytosol)

16. GTP diphosphohydrolase (diphosphate-forming), EC 3.6.1.23, 3.6.1.9
   H2O + GTP => PPi + 2 H+ + GMP  (cytosol)
   Genes: AP027764_1_1542 or AP027764_1_520 or AP027764_1_83

17. 3'-phosphoadenylyl-sulfate sulfohydrolase, EC 3.6.1.23, 3.6.1.9
   H2O + 3-phosphoadenylylsulfate => 2 H+ + Adenosine 3-5-bisphosphate + Sulfate  (cytosol)
   Genes: AP027764_1_1542 or AP027764_1_520 or AP027764_1_83

18. Thiamin diphosphate phosphohydrolase, EC 3.6.1.15
   H2O + TPP => Phosphate + 2 H+ + Thiamine phosphate  (cytosol)

19. XTP pyrophosphohydrolase, EC 3.6.1.23, 3.6.1.9
   H2O + XTP => PPi + 2 H+ + XMP  (cytosol)
   Genes: AP027764_1_1542 or AP027764_1_520 or AP027764_1_83

20. Deamino-NAD+ nucleotidohydrolase, EC 3.6.1.22
   H2O + Deamido-NAD => 2 H+ + AMP + Nicotinate ribonucleotide  (cytosol)
   Genes: AP027764_1_1542 or AP027764_1_4265 or AP027764_1_520 or AP027764_1_83

21. Dephospho-CoA nucleotidohydrolase, EC 3.6.1.23, 3.6.1.9
   H2O + Dephospho-CoA => 2 H+ + AMP + Phosphopantetheine  (cytosol)
   Genes: AP027764_1_1542 or AP027764_1_520 or AP027764_1_83

22. Dinucleotide nucleotidohydrolase, EC 3.6.1.23, 3.6.1.9
   H2O + Dinucleotide => 2 Mononucleotide  (cytosol)
   Genes: AP027764_1_1542 or AP027764_1_520 or AP027764_1_83

23. ATP:deoxynucleoside-phosphate phosphotransferase, EC 2.7.4.25, 2.7.4.14, 2.7.4.13
   ATP + Deoxynucleoside phosphate <=> ADP + Deoxynucleoside diphosphate  (cytosol)
   Genes: AP027764_1_2729 or AP027764_1_2916 or AP027764_1_75

24. nucleoside-triphosphatase (XTP), EC 3.6.1.15
   H2O + XTP => Phosphate + H+ + XDP  (cytosol)

25. inosine triphosphate pyrophosphatase, EC 3.6.1.23, 3.6.1.9
   H2O + 6-Thioinosine-5'-triphosphate => PPi + H+ + 6-Thioinosine 5'-monophosphate  (cytosol)
   Genes: AP027764_1_1542 or AP027764_1_520 or AP027764_1_83

26. ATP:nucleoside-diphosphate phosphotransferase, EC 2.7.4.6
   ATP + NDP <=> ADP + NTP  (cytosol)
   Genes: AP027764_1_1292 or AP027764_1_3336

27. NTP phosphohydrolase, EC 3.6.1.15
   H2O + NTP => Phosphate + H+ + NDP  (cytosol)

28. CTP phosphohydrolase, EC 3.6.1.15
   H2O + CTP => Phosphate + H+ + CDP  (cytosol)

29. ATP:CDP phosphotransferase, EC 2.7.4.6
   ATP + CDP <=> ADP + CTP  (cytosol)
   Genes: AP027764_1_1292 or AP027764_1_3336

30. 2'-Deoxycytidine diphosphate:oxidized-thioredoxin 2'-oxidoreductase, EC 1.17.4.1
   CDP + trdrd => H2O + dCDP + trdox  (cytosol)
   Genes: (AP027764_1_1115 or AP027764_1_1561) and (AP027764_1_1116 or AP027764_1_1562)

31. ATP:dCDP phosphotransferase, EC 2.7.4.6
   ATP + dCDP <=> ADP + dCTP  (cytosol)
   Genes: AP027764_1_1292 or AP027764_1_3336

32. nucleoside triphosphate phosphohydrolase, EC 3.6.1.15
   H2O + dCTP => Phosphate + H+ + dCDP  (cytosol)

33. 2'-Deoxyribonucleoside diphosphate:oxidized-thioredoxin 2'-oxidoreductase, EC 1.17.4.1
   H2O + trdox + 2'-Deoxyribonucleoside diphosphate <=> trdrd + Ribonucleoside diphosphate  (cytosol)
   Genes: (AP027764_1_1115 or AP027764_1_1561) and (AP027764_1_1116 or AP027764_1_1562)

34. 2'-Deoxyadenosine 5'-diphosphate:oxidized-thioredoxin 2'-oxidoreductase, EC 1.17.4.1
   ADP + trdrd => H2O + dADP + trdox  (cytosol)
   Genes: (AP027764_1_1115 or AP027764_1_1561) and (AP027764_1_1116 or AP027764_1_1562)

35. ATP:dADP phosphotransferase, EC 2.7.4.6
   ATP + dADP <=> ADP + dATP  (cytosol)
   Genes: AP027764_1_1292 or AP027764_1_3336

36. nucleoside triphosphate phosphohydrolase, EC 3.6.1.15
   H2O + dATP => Phosphate + H+ + dADP  (cytosol)

37. 2'-Deoxyguanosine 5'-diphosphate:oxidized-thioredoxin 2'-oxidoreductase, EC 1.17.4.1
   GDP + trdrd => H2O + dGDP + trdox  (cytosol)
   Genes: (AP027764_1_1115 or AP027764_1_1561) and (AP027764_1_1116 or AP027764_1_1562)

38. ATP:dGDP phosphotransferase, EC 2.7.4.6
   ATP + dGDP <=> ADP + dGTP  (cytosol)
   Genes: AP027764_1_1292 or AP027764_1_3336

39. 2'-Deoxyguanosine 5'-triphosphate diphosphohydrolase, EC 3.6.1.23, 3.6.1.9
   H2O + dGTP => PPi + 2 H+ + dGMP  (cytosol)
   Genes: AP027764_1_1542 or AP027764_1_520 or AP027764_1_83

40. ATP:(d)GMP phosphotransferase, EC 2.7.4.8
   H+ + ATP + dGMP <=> ADP + dGDP  (cytosol)
   Genes: AP027764_1_2729 or AP027764_1_75

41. nucleoside triphosphate phosphohydrolase, EC 3.6.1.15
   H2O + dGTP => Phosphate + H+ + dGDP  (cytosol)

42. 2'-Deoxyuridine 5'-diphosphate:oxidized-thioredoxin 2'-oxidoreductase, EC 1.17.4.1
   UDP + trdrd => H2O + dUDP + trdox  (cytosol)
   Genes: (AP027764_1_1115 or AP027764_1_1561) and (AP027764_1_1116 or AP027764_1_1562)

43. ATP:dUMP phosphotransferase, EC 2.7.4.12, 2.7.4.13, 2.7.4.9
   H+ + ATP + dUMP <=> ADP + dUDP  (cytosol)
   Genes: AP027764_1_2729

44. ATP:dUDP phosphotransferase, EC 2.7.4.6
   ATP + dUDP <=> ADP + dUTP  (cytosol)
   Genes: AP027764_1_1292 or AP027764_1_3336

45. dUTP nucleotidohydrolase, EC 3.6.1.23, 3.6.1.9
   H2O + dUTP => PPi + 2 H+ + dUMP  (cytosol)
   Genes: AP027764_1_1542 or AP027764_1_520 or AP027764_1_83

46. 5,10-Methylenetetrahydrofolate:dUMP C-methyltransferase, EC 2.1.1.45
   5-10-Methylenetetrahydrofolate + dUMP => Dihydrofolate + dTMP  (cytosol)
   Genes: AP027764_1_958

47. dUTP nucleotidohydrolase, EC 3.6.1.15
   H2O + dUTP => Phosphate + H+ + dUDP  (cytosol)

48. ITP phosphohydrolase, EC 3.6.1.15
   H2O + ITP => Phosphate + H+ + IDP  (cytosol)

49. ATP:IDP phosphotransferase, EC 2.7.4.6
   ATP + IDP <=> ADP + ITP  (cytosol)
   Genes: AP027764_1_1292 or AP027764_1_3336

50. Inosine 5'-triphosphate pyrophosphohydrolase, EC 3.6.1.23, 3.6.1.9
   H2O + ITP => PPi + 2 H+ + IMP  (cytosol)
   Genes: AP027764_1_1542 or AP027764_1_520 or AP027764_1_83

51. ATP:dIDP phosphotransferase, EC 2.7.4.6
   ATP + dIDP <=> ADP + dITP  (cytosol)
   Genes: AP027764_1_1292 or AP027764_1_3336

52. 2'-Deoxyinosine-5'-triphosphate pyrophosphohydrolase, EC 3.6.1.23, 3.6.1.9
   H2O + dITP => PPi + 2 H+ + dIMP  (cytosol)
   Genes: AP027764_1_1542 or AP027764_1_520 or AP027764_1_83

53. nucleoside-triphosphatase (dITP), EC 3.6.1.15
   H2O + dITP => Phosphate + H+ + dIDP  (cytosol)

Subsystem: pyrimidine deoxyribonucleotides de novo biosynthesis I